ec042 (PaulineGHG/aucomana): purine deoxyribonucleosides degradation I
Organism: an organism or community that the file does not name
4 reactions and 2 genes.

- H+ + H2O + 2'-deoxyadenosine → ammonium + 2'-deoxyinosine in the cytosol. adenosine deaminase, encoded by EC042_1791.
- 2'-deoxyinosine + phosphate ⇌ hypoxanthine + 2-deoxy-α-D-ribose 1-phosphate in the cytosol. purine nucleoside phosphorylase, encoded by EC042_4881.
- 2'-deoxyadenosine + phosphate ⇌ adenine + 2-deoxy-α-D-ribose 1-phosphate in the cytosol. purine nucleoside phosphorylase, encoded by EC042_4881.
- 2'-deoxyguanosine + phosphate ⇌ guanine + 2-deoxy-α-D-ribose 1-phosphate in the cytosol. purine nucleoside phosphorylase, encoded by EC042_4881.